# De Novo Triacylglycerol Biosynthesis TG(14:0/18:1(9Z)/22:5(7Z,10Z,13Z,16Z,19Z)) (SMP0016489, PW017364)

Organism: Homo sapiens
Category: Metabolic

## Summary
A triglyceride (TG, triacylglycerol, TAG, or triacylglyceride) is an ester derived from glycerol and three fatty acids. Triglycerides are the main constituents of body fat in humans and other animals, as well as vegetable fat. They are also present in the blood to enable the bidirectional transference of adipose fat and blood glucose from the liver, and are a major component of human skin oils. (Wikipedia) De novo biosynthesis of triglycerides is also known as the phosphatidic acid pathway, and it is mainly associated with the liver and adipose tissue. All membrane-localized enzymes are coloured dark green in the image. First, dihydroxyacetone phosphate (or glycerone phosphate) from glycolysis is used by the cytosolic enzyme glycerol-3-phosphate dehydrogenase [NAD(+)] to synthesize sn-glycerol 3-phosphate. Second, the mitochondrial outer membrane enzyme glycerol-3-phosphate acyltransferase esterifies an acyl-group to the sn-1 position of sn-glycerol 3-phosphate to form 1-acyl-sn-glycerol 3-phosphate (lysophosphatidic acid or LPA). The next three steps are localized to the endoplasmic reticulum membrane. The enzyme 1-acyl-sn-glycerol-3-phosphate acyltransferase converts LPA into phosphatidic acid (1,2-diacyl-sn-glycerol 3-phosphate) by esterifying an acyl-group to the sn-2 position of the glycerol backbone. Next, magnesium-dependent phosphatidate phosphatase catalyzes the conversion of phosphatidic acid into diacylglycerol. Last, the enzyme diacylglycerol O-acyltransferase synthesizes triacylglycerol from diacylglycerol and a fatty acyl-CoA.

## Reactions and transport
1. NADH + Dihydroxyacetone phosphate + Hydrogen Ion => NAD + Glycerol 3-phosphate; catalysed by Glycerol-3-phosphate dehydrogenase [NAD(+)], cytoplasmic (GPD1)
2. Tetradecanoyl-CoA + Glycerol 3-phosphate => Coenzyme A + LPA(14:0/0:0); catalysed by Glycerol-3-phosphate acyltransferase 1, mitochondrial (GPAM)
3. Oleoyl-CoA + LPA(14:0/0:0) => Coenzyme A + PA(14:0/18:1(9Z)); catalysed by 1-acyl-sn-glycerol-3-phosphate acyltransferase alpha (AGPAT1)
4. Water + PA(14:0/18:1(9Z)) => DG(14:0/18:1(9Z)/0:0) + Phosphate; catalysed by Phosphatidate phosphatase LPIN1 (LPIN1)
5. Clupanodonoyl-CoA + DG(14:0/18:1(9Z)/0:0) => Coenzyme A + TG(14:0/18:1(9Z)/22:5(7Z,10Z,13Z,16Z,19Z)); catalysed by Diacylglycerol O-acyltransferase 1 (DGAT1)

## Linked pathways
Glycolysis via Dihydroxyacetone phosphate

## Proteins
Glycerol-3-phosphate acyltransferase 1, mitochondrial (GPAM, Q9HCL2); Glycerol-3-phosphate dehydrogenase [NAD(+)], cytoplasmic (GPD1, P21695); 1-acyl-sn-glycerol-3-phosphate acyltransferase alpha (AGPAT1, Q99943); Diacylglycerol O-acyltransferase 1 (DGAT1, O75907); Phosphatidate phosphatase LPIN1 (LPIN1, Q14693)

## Metabolites
Clupanodonoyl-CoA; Coenzyme A; DG(14:0/18:1(9Z)/0:0); Dihydroxyacetone phosphate; Glycerol 3-phosphate; Hydrogen Ion; LPA(14:0/0:0); NAD; NADH; Oleoyl-CoA; PA(14:0/18:1(9Z)); Phosphate; TG(14:0/18:1(9Z)/22:5(7Z,10Z,13Z,16Z,19Z)); Tetradecanoyl-CoA; Water

## References
PMID 18238778, PMID 21873652, PMID 16214399, PMID 8944226, PMID 24549054, PMID 7772607, PMID 14702039, PMID 17974005